SRR9274610.asm1 (Gibbons-Lab/2021_microbiome_course_data): Purine and Pyrimidine Biosynthesis
Organism: an organism or community that the file does not name
28 reactions and 31 genes.
The model file names no subsystems; reactions are grouped by the subsystem or pathway that their identifiers have in BiGG, VMH, KEGG or MetaCyc, so a group may be only a fragment of its pathway.

1. Adenylosuccinate synthase, EC 6.3.4.4
   L-Aspartate + GTP + IMP → N6-(1,2-Dicarboxyethyl)-AMP + GDP + 2 H+ + Phosphate  (cytosol)
   Genes: k141_171_20

2. Adenylsuccinate lyase, EC 4.3.2.2
   N6-(1,2-Dicarboxyethyl)-AMP ⇌ AMP + Fumarate  (cytosol)
   Genes: k141_69_23

3. Adenylosuccinate lyase, EC 4.3.2.2
   (S)-2-[5-Amino-1-(5-phospho-D-ribosyl)imidazole-4-carboxamido]succinate ⇌ 5-Amino-1-(5-Phospho-D-ribosyl)imidazole-4-carboxamide + Fumarate  (cytosol)
   Genes: k141_69_23

4. Phosphoribosylaminoimidazolecarboxamide formyltransferase, EC 2.1.2.3
   10-Formyltetrahydrofolate + 5-Amino-1-(5-Phospho-D-ribosyl)imidazole-4-carboxamide ⇌ 5-Formamido-1-(5-phospho-D-ribosyl)imidazole-4-carboxamide + 5,6,7,8-Tetrahydrofolate  (cytosol)
   Genes: k141_106_87 or k141_68_13

5. IMP cyclohydrolase, EC 2.1.2.3, 3.5.4.10
   H2O + IMP ⇌ 5-Formamido-1-(5-phospho-D-ribosyl)imidazole-4-carboxamide  (cytosol)
   Genes: k141_106_87 or k141_68_13

6. Phosphoribosylglycinamide formyltransferase, EC 2.1.2.2
   10-Formyltetrahydrofolate + N1-(5-Phospho-D-ribosyl)glycinamide ⇌ N2-Formyl-N1-(5-phospho-D-ribosyl)glycinamide + H+ + 5,6,7,8-Tetrahydrofolate  (cytosol)
   Genes: k141_104_159 or k141_104_51 or k141_125_184 or k141_136_89

7. Phosphoribosylformylglycinamidine synthase, EC 6.3.5.3
   ATP + N2-Formyl-N1-(5-phospho-D-ribosyl)glycinamide + L-Glutamine + H2O → ADP + 2-(Formamido)-N1-(5-phospho-D-ribosyl)acetamidine + L-Glutamate + 2 H+ + Phosphate  (cytosol)
   Genes: k141_120_13

8. Phosphoribosylaminoimidazole synthase, EC 6.3.3.1
   ATP + 2-(Formamido)-N1-(5-phospho-D-ribosyl)acetamidine → ADP + 5-amino-1-(5-phospho-D-ribosyl)imidazole + H+ + Phosphate  (cytosol)
   Genes: k141_104_51

9. Phosphoribosylaminoimidazole carboxylase, EC 6.3.4.18
   5-amino-1-(5-phospho-D-ribosyl)imidazole + ATP + Bicarbonate → 5-phosphoribosyl-5-carboxyaminoimidazole + ADP + H+ + Phosphate  (cytosol)
   Genes: k141_125_184 or k141_79_29

10. Phosphoribosylaminoimidazole carboxylase (mutase rxn), EC 5.4.99.18
   5-amino-1-(5-phospho-D-ribosyl)imidazole-4-carboxylate ⇌ 5-phosphoribosyl-5-carboxyaminoimidazole  (cytosol)
   Genes: k141_79_29

11. Fumarate dependent DHORD, EC 1.3.98.1
   (S)-Dihydroorotate + Fumarate → Orotate + Succinate  (cytosol)
   Genes: k141_162_20 or k141_48_30 or k141_97_53

12. Orotate phosphoribosyltransferase, EC 2.4.2.10
   Orotidine 5'-phosphate + Diphosphate ⇌ Orotate + 5-Phospho-alpha-D-ribose 1-diphosphate  (cytosol)
   Genes: k141_122_71

13. Glutamine phosphoribosyldiphosphate amidotransferase, EC 2.4.2.14
   L-Glutamine + H2O + 5-Phospho-alpha-D-ribose 1-diphosphate → L-Glutamate + Diphosphate + 5-Phospho-beta-D-ribosylamine  (cytosol)
   Genes: k141_106_46 or k141_42_29

14. Phosphoribosylglycinamide synthase, EC 6.3.4.13
   ATP + Glycine + 5-Phospho-beta-D-ribosylamine ⇌ ADP + N1-(5-Phospho-D-ribosyl)glycinamide + H+ + Phosphate  (cytosol)
   Genes: k141_104_51

15. GAR transformylase-T, EC 2.1.2.-
   ATP + Formate + N1-(5-Phospho-D-ribosyl)glycinamide → ADP + N2-Formyl-N1-(5-phospho-D-ribosyl)glycinamide + H+ + Phosphate  (cytosol)
   Genes: k141_104_159 or k141_125_184

16. Aspartate carbamoyltransferase, EC 2.1.3.2
   L-Aspartate + Carbamoyl phosphate → N-Carbamoyl-L-aspartate + H+ + Phosphate  (cytosol)
   Genes: k141_106_44 or k141_125_147

17. Dihydroorotase, EC 3.5.2.3
   (S)-Dihydroorotate + H2O ⇌ N-Carbamoyl-L-aspartate + H+  (cytosol)
   Genes: k141_106_44 or k141_125_213 or k141_51_215

18. CTP synthase (glutamine), EC 6.3.4.2
   ATP + L-Glutamine + H2O + UTP → ADP + CTP + L-Glutamate + 2 H+ + Phosphate  (cytosol)
   Genes: k141_106_10

19. Dihydoorotic acid dehydrogenase (quinone8)
   (S)-Dihydroorotate + Ubiquinone-8 → Orotate + Ubiquinol-8  (cytosol)
   Genes: k141_48_30 or (k141_162_20 and k141_97_52) or (k141_97_52 and k141_97_53)

20. Dihydroorotic acid (menaquinone-8)
   (S)-Dihydroorotate + Menaquinone 8 → Menaquinol 8 + Orotate  (cytosol)
   Genes: k141_48_30 or (k141_97_52 and k141_97_53)

21. Dihydoorotic acid dehydrogenase  irreversible, EC 1.3.99.11
   (S)-Dihydroorotate + O2 → Hydrogen peroxide + Orotate  (cytosol)
   Genes: k141_162_20 or k141_48_30 or k141_97_53 or (k141_97_52 and k141_97_53)

22. IMP dehydrogenase, EC 1.1.1.205
   H2O + IMP + Nicotinamide adenine dinucleotide → H+ + Nicotinamide adenine dinucleotide - reduced + Xanthosine 5'-phosphate  (cytosol)
   Genes: k141_69_48

23. GMP synthase, EC 6.3.5.2
   ATP + Ammonium + Xanthosine 5'-phosphate → AMP + GMP + 2 H+ + Diphosphate  (cytosol)
   Genes: k141_14_7 or k141_177_189

24. Guanylate kinase  GMPdATP, EC 2.7.4.8
   DATP + GMP ⇌ DADP + GDP  (cytosol)
   Genes: k141_121_33

25. GMP synthase, EC 6.3.5.2
   ATP + L-Glutamine + H2O + Xanthosine 5'-phosphate → AMP + L-Glutamate + GMP + 2 H+ + Diphosphate  (cytosol)
   Genes: k141_14_7 or k141_177_189

26. Orotidine-5'-phosphate decarboxylase, EC 4.1.1.23
   H+ + Orotidine 5'-phosphate → CO2 + UMP  (cytosol)
   Genes: k141_177_249

27. Phosphoribosylaminoimidazolesuccinocarboxamide synthase, EC 6.3.2.6
   5-amino-1-(5-phospho-D-ribosyl)imidazole-4-carboxylate + L-Aspartate + ATP → (S)-2-[5-Amino-1-(5-phospho-D-ribosyl)imidazole-4-carboxamido]succinate + ADP + H+ + Phosphate  (cytosol)
   Genes: k141_177_240

28. YUMP synthetase
   Alpha-D-Ribose 5-phosphate + Uracil ⇌ H2O + Pseudouridine 5 phosphate  (cytosol)
   Genes: k141_104_10 or (k141_122_90 and k141_69_22)

Genes: k141_69_23, k141_171_20, k141_106_87, k141_68_13, k141_125_184, k141_79_29, k141_106_44, k141_125_147, k141_106_10, k141_48_30, k141_162_20, k141_97_52, k141_97_53, k141_125_213, k141_51_215, k141_104_159, k141_104_51, k141_136_89, k141_121_33, k141_106_46, k141_42_29, k141_14_7, k141_177_189, k141_69_48, k141_177_249, k141_122_71, k141_177_240, k141_120_13, k141_104_10, k141_122_90, k141_69_22